SRR9275493.asm1 (Gibbons-Lab/2021_microbiome_course_data): Fatty acid synthesis
Organism: an organism or community that the file does not name
4 reactions and 1 gene.
The model file names no subsystems; reactions are grouped by the subsystem or pathway that their identifiers have in BiGG, VMH, KEGG or MetaCyc, so a group may be only a fragment of its pathway.

1. Fatty acid biosynthesis (n-C14:1)
   Dodecanoyl-ACP (n-C12:0ACP) + 2 H+ + Malonyl-[acyl-carrier protein] + NADPH => Acyl carrier protein + CO2 + H2O + NADP+ + Cis-tetradec-7-enoyl-[acyl-carrier protein] (n-C14:1)  (cytosol)

2. B-ketoacyl synthetase (octadecanoate), EC 2.3.1.41
   Acetyl-CoA + 23 H+ + 8 Malonyl CoA + 16 NADPH => 8 CO2 + 9 CoA + 7 H2O + 16 NADP+ + Octadecanoate (n-C18:0)  (cytosol)
   Genes: k141_173_27

3. B-ketoacyl synthetase (n-C18:1)
   Acetyl-CoA + 22 H+ + 8 Malonyl CoA + 15 NADPH => 8 CO2 + 9 CoA + 7 H2O + 15 NADP+ + Octadecenoate (n-C18:1)  (cytosol)
   Genes: k141_173_27

4. B-ketoacyl synthetase (n-C16:1)
   Acetyl-CoA + 19 H+ + 7 Malonyl CoA + 13 NADPH => 7 CO2 + 8 CoA + 6 H2O + Hexadecenoate (n-C16:1) + 13 NADP+  (cytosol)
   Genes: k141_173_27